Path2Models BMID000000141719: Biosynthesis of unsaturated fatty acids
Organism: Bifidobacterium longum subsp. infantis (strain 157F)
8 reactions and 7 genes.
The model assigns no subsystems; reactions are grouped by the KEGG pathway of their KEGG reaction, so a group may be only a fragment of its pathway. Arrows are two-way because the pipeline did not curate directions.

1. R07763 (MNXR192_i), EC 1.1.1.100
   H(+) + 3-Oxostearoyl-[acp] + NADPH <=> 3-Hydroxyoctadecanoyl-[acp] + NADP(+)  (intracellular)
   Genes: BLIF_0117 or BLIF_1803

2. R07764 (MNXR148_i), EC 4.2.1.134
   H2O + (2E)-Octadecenoyl-[acp] <=> 3-Hydroxyoctadecanoyl-[acp]  (intracellular)
   Genes: BLIF_1803

3. R07759 (MNXR60504_i), EC 1.1.1.-, 1.1.1.211, 1.1.1.330
   H(+) + 3-oxooctadecanoyl-CoA(4-) + NADPH <=> 3-hydroxyoctadecanoyl-CoA(4-) + NADP(+)  (intracellular)
   Genes: BLIF_0117

4. R07762 (MNXR36453_i), EC 2.3.1.179, 2.3.1.199, 2.3.1.41
   CO(2) + 3-Oxostearoyl-[acp] + holo-[acyl-carrier protein] <=> carboxyacetyl-[acyl-carrier protein] + palmitoyl-[acyl-carrier protein]  (intracellular)
   Genes: BLIF_1803

5. R07765 (MNXR1839_i), EC 1.3.1.93
   H(+) + NADH(2-) + (2E)-Octadecenoyl-[acp] <=> Octadecanoyl-[acyl-carrier protein] + NAD(+)  (intracellular)
   Genes: BLIF_1803

6. Stearoyl-CoA hydrolase (MNXR1990_i), EC 3.1.2.2, 3.1.2.20
   H2O + stearoyl-CoA(4-) <=> H(+) + CoA + stearate  (intracellular)
   Genes: BLIF_1643

7. Oleoyl-CoA hydrolase (MNXR1991_i), EC 3.1.2.-, 3.1.2.2, 3.1.2.20
   H2O + oleoyl-CoA(4-) <=> H(+) + CoA + oleate  (intracellular)
   Genes: BLIF_1643

8. Palmitoyl-CoA hydrolase (MNXR1988_i), EC 3.1.2.2, 3.1.2.22
   H2O + palmitoyl-CoA <=> H(+) + palmitate + CoA  (intracellular)
   Genes: BLIF_1643 or BLIF_0343 or BLIF_0797 or BLIF_1125 or BLIF_1571

Genes: BLIF_0117, BLIF_1803, BLIF_1643, BLIF_0343, BLIF_0797, BLIF_1125, BLIF_1571